AGORA2 Staphylococcus aureus subsp aureus 68 397: Glutamate metabolism
Organism: Staphylococcus aureus subsp aureus 68 397
7 reactions and 8 genes.

1. 1-pyrroline-5-carboxylate dehydrogenase, EC 1.5.1.12
   1-Pyrroline-5-carboxylate + 2 H2O + NAD+ => L-glutamate + H+ + NADH  (cytosol)
   Genes: SACG_RS06410

2. Glutamine Synthetase, EC 6.3.1.2
   ATP + L-glutamate + Ammonium => ADP + L-glutamine + H+ + phosphate  (cytosol)
   Genes: 585146.3.1887_18.peg

3. L-Glutamate:NADP+ oxidoreductase (transaminating), EC 1.4.1.13
   2 L-glutamate + NADP+ <=> 2-Oxoglutarate + L-glutamine + H+ + NADPH  (cytosol)
   Genes: SACG_RS09005 and SACG_RS09000

4. D-alanine transaminase, EC 2.6.1.21
   2-Oxoglutarate + D-alanine <=> D-Glutamate + Pyruvate  (cytosol)
   Genes: SACG_RS15275

5. glutamate racemase, EC 5.1.1.3
   D-Glutamate <=> L-glutamate  (cytosol)
   Genes: 585146.3.1728.peg

6. glutamate synthase (NADH2), EC 1.4.1.13
   2-Oxoglutarate + L-glutamine + H+ + NADH => 2 L-glutamate + NAD+  (cytosol)
   Genes: 585146.3.250_1.peg or 585146.3.251_2.peg

7. 1-pyrroline-5-carboxylate dehydrogenase, EC 1.5.1.12
   L-Glutamate 5-semialdehyde + H2O + NAD+ => L-glutamate + 2 H+ + NADH  (cytosol)
   Genes: SACG_RS06410